C2M11 (sirno/niche_expansion_data): Tyrosine metabolism
Organism: an organism or community that the file does not name
5 reactions and 4 genes.
The model file names no subsystems; reactions are grouped by the subsystem or pathway that their identifiers have in BiGG, VMH, KEGG or MetaCyc, so a group may be only a fragment of its pathway.

1. 4 Hydroxyphenylpyruvateoxygen oxidoreductase (34HPPOR), EC 1.13.11.27
   3-(4-Hydroxyphenyl)pyruvate + O2 → CO2 + Homogentisate  (cytosol)
   Genes: SEED_fig_6666666_304725_peg_2258

2. Homogentisateoxygen 1 2 oxidoreductase  decyclizing (HGNTOR), EC 1.13.11.5
   O2 + Homogentisate → H+ + 4 Maleylacetoacetate  (cytosol)

3. Maleylacetoacetate isomerase (MACACI), EC 5.2.1.2
   4 Maleylacetoacetate → 4 Fumarylacetoacetate  (cytosol)
   Genes: SEED_fig_6666666_304725_peg_60

4. Fumarylacetoacetase (FUMAC), EC 3.7.1.2
   H2O + 4 Fumarylacetoacetate → Acetoacetate + Fumarate + H+  (cytosol)

5. 2-hydroxyhepta-2,4-diene-1,7-dioate isomerase (HHDDI)
   2-Hydroxyhepta-2-4-dienedioate ⇌ 2-Oxohept-3-ene-1,7-dioate  (cytosol)
   Genes: SEED_fig_6666666_304725_peg_1337 or SEED_fig_6666666_304725_peg_2760